blankName (saracardoso/Metabolic_Models): Transport reactions (part 21 of 21)
Organism: Homo sapiens
4034 reactions and 586 genes.

- Sm (D18:1/16:1), Sphingomyelin [cytosol] → Sm (D18:1/16:1), Sphingomyelin [extracellular]. Transport of Sphingomyelin (D18:1/16:1), no gene assigned. Closed in the default model.
- Sm (D18:1/16:1), Sphingomyelin [extracellular] → Sm (D18:1/16:1), Sphingomyelin [cytosol]. Transport of Sphingomyelin (D18:1/16:1), Vescicular Transport (EC 3.6.3.1), no gene assigned. PMID 11581500, 10856719. Closed in the default model.
- ATP [cytosol] + H2O [cytosol] + Sm (D18:1/16:1), Sphingomyelin [cytosol] → ADP [cytosol] + H+ [cytosol] + Pi [cytosol] + Sm (D18:1/16:1), Sphingomyelin [extracellular]. Transport of Sphingomyelin (D18:1/16:1), Active Transport (EC 3.6.3.44), encoded by ABCB1 or ABCC1. Closed in the default model.
- Sm (D18:1/17:0), Sphingomyelin [cytosol] → Sm (D18:1/17:0), Sphingomyelin [extracellular]. Transport of Sphingomyelin (D18:1/17:0) (EC 2.3.1.13), no gene assigned. Closed in the default model.
- Sm (D18:1/17:0), Sphingomyelin [extracellular] → Sm (D18:1/17:0), Sphingomyelin [cytosol]. Transport of Sphingomyelin (D18:1/17:0), Vescicular (EC 3.6.3.1), no gene assigned. PMID 11581500, 10856719. Closed in the default model.
- ATP [cytosol] + H2O [cytosol] + Sm (D18:1/17:0), Sphingomyelin [cytosol] → ADP [cytosol] + H+ [cytosol] + Pi [cytosol] + Sm (D18:1/17:0), Sphingomyelin [extracellular]. Transport of Sphingomyelin (D18:1/17:0), Active (EC 3.6.3.44), encoded by ABCB1 or ABCC1. Closed in the default model.
- Sm (D18:1/18:0), Sphingomyelin [cytosol] → Sm (D18:1/18:0), Sphingomyelin [extracellular]. Transport of Sphingomyelin (D18:1/18:0), no gene assigned. Closed in the default model.
- Sm (D18:1/18:0), Sphingomyelin [extracellular] → Sm (D18:1/18:0), Sphingomyelin [cytosol]. Transport of Sphingomyelin (D18:1/18:0), Vescicular, no gene assigned. PMID 11581500, 10856719. Closed in the default model.
- ATP [cytosol] + H2O [cytosol] + Sm (D18:1/18:0), Sphingomyelin [cytosol] → ADP [cytosol] + H+ [cytosol] + Pi [cytosol] + Sm (D18:1/18:0), Sphingomyelin [extracellular]. Transport of Sphingomyelin (D18:1/18:0), Active (EC 3.6.3.44), encoded by ABCB1 or ABCC1. Closed in the default model.
- Sm (D18:1/18:1), Sphingomyelin [cytosol] → Sm (D18:1/18:1), Sphingomyelin [extracellular]. Transport of Sphingomyelin (D18:1/18:1), no gene assigned. Closed in the default model.
- Sm (D18:1/18:1), Sphingomyelin [extracellular] → Sm (D18:1/18:1), Sphingomyelin [cytosol]. Transport of Sphingomyelin (D18:1/18:1), Vescicular, no gene assigned. PMID 11581500, 10856719. Closed in the default model.
- ATP [cytosol] + H2O [cytosol] + Sm (D18:1/18:1), Sphingomyelin [cytosol] → ADP [cytosol] + H+ [cytosol] + Pi [cytosol] + Sm (D18:1/18:1), Sphingomyelin [extracellular]. Transport of Sphingomyelin (D18:1/18:1), Active (EC 3.6.3.44), encoded by ABCB1 or ABCC1. Closed in the default model.
- Sm (D18:1/20:0), Sphingomyelin [cytosol] → Sm (D18:1/20:0), Sphingomyelin [extracellular]. Transport of Sphingomyelin (D18:1/20:0), no gene assigned. Closed in the default model.
- Sm (D18:1/20:0), Sphingomyelin [extracellular] → Sm (D18:1/20:0), Sphingomyelin [cytosol]. Transport of Sphingomyelin (D18:1/20:0), Vescicular, no gene assigned. PMID 11581500, 10856719. Closed in the default model.
- ATP [cytosol] + H2O [cytosol] + Sm (D18:1/20:0), Sphingomyelin [cytosol] → ADP [cytosol] + H+ [cytosol] + Pi [cytosol] + Sm (D18:1/20:0), Sphingomyelin [extracellular]. Transport of Sphingomyelin (D18:1/20:0), Active (EC 3.6.3.44), encoded by ABCB1 or ABCC1. Closed in the default model.
- Sm (D18:1/20:1), Sphingomyelin [cytosol] → Sm (D18:1/20:1), Sphingomyelin [extracellular]. Transport of Sphingomyelin (D18:1/20:1), no gene assigned. Closed in the default model.
- Sm (D18:1/20:1), Sphingomyelin [extracellular] → Sm (D18:1/20:1), Sphingomyelin [cytosol]. Transport of Sphingomyelin (D18:1/20:1), Vescicular, no gene assigned. PMID 11581500, 10856719. Closed in the default model.
- ATP [cytosol] + H2O [cytosol] + Sm (D18:1/20:1), Sphingomyelin [cytosol] → ADP [cytosol] + H+ [cytosol] + Pi [cytosol] + Sm (D18:1/20:1), Sphingomyelin [extracellular]. Transport of Sphingomyelin (D18:1/20:1), Active (EC 3.6.3.44), encoded by ABCB1 or ABCC1. Closed in the default model.
- Sm (D18:1/21:0), Sphingomyelin [cytosol] → Sm (D18:1/21:0), Sphingomyelin [extracellular]. Transport of Sphingomyelin (D18:1/21:0), no gene assigned. Closed in the default model.
- Sm (D18:1/21:0), Sphingomyelin [extracellular] → Sm (D18:1/21:0), Sphingomyelin [cytosol]. Transport of Sphingomyelin (D18:1/21:0), Vescicular, no gene assigned. PMID 11581500, 10856719. Closed in the default model.
- ATP [cytosol] + H2O [cytosol] + Sm (D18:1/21:0), Sphingomyelin [cytosol] → ADP [cytosol] + H+ [cytosol] + Pi [cytosol] + Sm (D18:1/21:0), Sphingomyelin [extracellular]. Transport of Sphingomyelin (D18:1/21:0), Active (EC 3.6.3.44), encoded by ABCB1 or ABCC1. Closed in the default model.
- Sm (D18:1/22:0), Sphingomyelin [cytosol] → Sm (D18:1/22:0), Sphingomyelin [extracellular]. Transport of Sphingomyelin (D18:1/22:0), no gene assigned. Closed in the default model.
- Sm (D18:1/22:0), Sphingomyelin [extracellular] → Sm (D18:1/22:0), Sphingomyelin [cytosol]. Transport of Sphingomyelin (D18:1/22:0), Vescicular Transport, no gene assigned. PMID 11581500, 10856719. Closed in the default model.
- ATP [cytosol] + H2O [cytosol] + Sm (D18:1/22:0), Sphingomyelin [cytosol] → ADP [cytosol] + H+ [cytosol] + Pi [cytosol] + Sm (D18:1/22:0), Sphingomyelin [extracellular]. Transport of Sphingomyelin (D18:1/22:0), Active Transport (EC 3.6.3.44), encoded by ABCB1 or ABCC1. Closed in the default model.
- Sm (D18:1/22:1), Sphingomyelin [cytosol] → Sm (D18:1/22:1), Sphingomyelin [extracellular]. Transport of Sphingomyelin (D18:1/22:1) (EC 2.3.1.13), no gene assigned. Closed in the default model.
- Sm (D18:1/22:1), Sphingomyelin [extracellular] → Sm (D18:1/22:1), Sphingomyelin [cytosol]. Transport of Sphingomyelin (D18:1/22:1), Vescicular, no gene assigned. PMID 11581500, 10856719. Closed in the default model.
- ATP [cytosol] + H2O [cytosol] + Sm (D18:1/22:1), Sphingomyelin [cytosol] → ADP [cytosol] + H+ [cytosol] + Pi [cytosol] + Sm (D18:1/22:1), Sphingomyelin [extracellular]. Transport of Sphingomyelin (D18:1/22:1), Active (EC 3.6.3.44), encoded by ABCB1 or ABCC1. Closed in the default model.
- Sm (D18:1/23:0), Sphingomyelin [cytosol] → Sm (D18:1/23:0), Sphingomyelin [extracellular]. Transport of Sphingomyelin (D18:1/23:0), no gene assigned. Closed in the default model.
- Sm (D18:1/23:0), Sphingomyelin [extracellular] → Sm (D18:1/23:0), Sphingomyelin [cytosol]. Transport of Sphingomyelin (D18:1/23:0), Vescicular, no gene assigned. PMID 11581500, 10856719. Closed in the default model.
- ATP [cytosol] + H2O [cytosol] + Sm (D18:1/23:0), Sphingomyelin [cytosol] → ADP [cytosol] + H+ [cytosol] + Pi [cytosol] + Sm (D18:1/23:0), Sphingomyelin [extracellular]. Transport of Sphingomyelin (D18:1/23:0), Active (EC 3.6.3.44), encoded by ABCB1 or ABCC1. Closed in the default model.
- Sm (D18:0/24:0), Sphingomyelin [cytosol] → Sm (D18:0/24:0), Sphingomyelin [extracellular]. Transport of Sphingomyelin (D18:0/24:0), no gene assigned. Closed in the default model.
- Sm (D18:0/24:0), Sphingomyelin [extracellular] → Sm (D18:0/24:0), Sphingomyelin [cytosol]. Transport of Sphingomyelin (D18:0/24:0), Vescicular Transport, no gene assigned. PMID 11581500, 10856719. Closed in the default model.
- ATP [cytosol] + H2O [cytosol] + Sm (D18:0/24:0), Sphingomyelin [cytosol] → ADP [cytosol] + H+ [cytosol] + Pi [cytosol] + Sm (D18:0/24:0), Sphingomyelin [extracellular]. Transport of Sphingomyelin (D18:0/24:0), Active Transport (EC 3.6.3.44), encoded by ABCB1 or ABCC1. Closed in the default model.
- Sm (D18:0/25:0), Sphingomyelin [cytosol] → Sm (D18:0/25:0), Sphingomyelin [extracellular]. Transport of Sphingomyelin (D18:0/25:0), no gene assigned. Closed in the default model.
- Sm (D18:0/25:0), Sphingomyelin [extracellular] → Sm (D18:0/25:0), Sphingomyelin [cytosol]. Transport of Sphingomyelin (D18:0/25:0), Vescicular Transport, no gene assigned. PMID 11581500, 10856719. Closed in the default model.
- ATP [cytosol] + H2O [cytosol] + Sm (D18:0/25:0), Sphingomyelin [cytosol] → ADP [cytosol] + H+ [cytosol] + Pi [cytosol] + Sm (D18:0/25:0), Sphingomyelin [extracellular]. Transport of Sphingomyelin (D18:0/25:0), Active Transport (EC 3.6.3.44), encoded by ABCB1 or ABCC1. Closed in the default model.
- 2-Hydroxy-Isocaproate [extracellular] → 2-Hydroxy-Isocaproate [cytosol]. Transport of 2-Hydroxy-Isocaproate, Extracellular, Uptake (EC 3.6.3.44), no gene assigned. Closed in the default model.
- 2-Hydroxy-Isocaproate [cytosol] → 2-Hydroxy-Isocaproate [extracellular]. Transport of 2-Hydroxy-Isocaproate, Extracellular, Secretion, no gene assigned. Closed in the default model.
- methylamine [cytosol] ⇌ methylamine [extracellular]. Facilitated Diffusion via Aquaporin into Extracellular Space (EC 3.6.3.44), encoded by AQP8. PMID 15948717.
- H+ [cytosol] + methylamine [extracellular] → H+ [extracellular] + methylamine [cytosol]. Transport via Proton Antiport (Ammonium Transporter Rh Type C Or Type B) into Extracellular Space, encoded by RHBG or RHCG. Closed in the default model.
- Na+ [extracellular] + hexadecenoylcarnitine(9) [extracellular] → hexadecenoylcarnitine(9) [cytosol] + Na+ [cytosol]. Uptake via Octn2 Transporter into Extracellular Space, encoded by SLC1A5 or SLC22A5. PMID 9685390, 11306651. Closed in the default model.
- hexadecenoylcarnitine(9) [cytosol] ⇌ hexadecenoylcarnitine(9) [extracellular]. Passive Diffusion into Extracellular Space, no gene assigned. PMID 26037250.
- calcitriol [extracellular] → calcitriol [cytosol]. Transport As Vitamin D, encoded by NPC1L1 or SCARB1 or CD36.
- calcitriol [cytosol] → calcitriol [extracellular]. Assumed Passive Diffusion into Extracellular Space, no gene assigned. Closed in the default model.
- apoB100 [cytosol] → apoB100 [extracellular]. Transport of Apo B, Extracellular, no gene assigned. Closed in the default model.
- apoB100 [extracellular] → apoB100 [cytosol]. Transport of Apo B, Extracellular, no gene assigned. Closed in the default model.
- apoC1 [cytosol] → apoC1 [extracellular]. Transport of Apo C1, Extracellular, no gene assigned. Closed in the default model.
- apoC1 [extracellular] → apoC1 [cytosol]. Transport of Apo C1, Extracellular, no gene assigned. Closed in the default model.
- apoC2 [cytosol] → apoC2 [extracellular]. Transport of Apo C2, Extracellular, no gene assigned. Closed in the default model.
- apoC2 [extracellular] → apoC2 [cytosol]. Transport of Apo C2, Extracellular, no gene assigned. Closed in the default model.
- apoC3 [cytosol] → apoC3 [extracellular]. Transport of Apo C3, Extracellular, no gene assigned. Closed in the default model.
- apoC3 [extracellular] → apoC3 [cytosol]. Transport of Apo C3, Extracellular, no gene assigned. Closed in the default model.
- apoE [cytosol] → apoE [extracellular]. Transport of Apo E, Extracellular, no gene assigned. Closed in the default model.
- apoE [extracellular] → apoE [cytosol]. Transport of Apo E, Extracellular, no gene assigned. Closed in the default model.
- ATP [cytosol] + H2O [cytosol] + 12-Dehydrocholic acid; 12-Oxodeoxycholic acid; 12oxo-3alpha,7alpha-Dihydroxy-5beta-cholan-24-oic acid [cytosol] → ADP [cytosol] + H+ [cytosol] + Pi [cytosol] + 12-Dehydrocholic acid; 12-Oxodeoxycholic acid; 12oxo-3alpha,7alpha-Dihydroxy-5beta-cholan-24-oic acid [extracellular]. 12-Dehydrocholic acid ABC bile acid transporter, encoded by ABCC2 or ABCB11 or ABCC3 or ABCC4. PMID 25210150, 26579438, 23506869. Closed in the default model.
- HCO3- [cytosol] + 12-Dehydrocholic acid; 12-Oxodeoxycholic acid; 12oxo-3alpha,7alpha-Dihydroxy-5beta-cholan-24-oic acid [extracellular] → HCO3- [extracellular] + 12-Dehydrocholic acid; 12-Oxodeoxycholic acid; 12oxo-3alpha,7alpha-Dihydroxy-5beta-cholan-24-oic acid [cytosol]. 12-Dehydrocholic acid transport via bicarbonate countertransport, encoded by SLCO1B3 or SLCO1B1 or SLC51A or SLC51B. PMID 25210150, 26579438. Closed in the default model.
- 2 Na+ [extracellular] + 12-Dehydrocholic acid; 12-Oxodeoxycholic acid; 12oxo-3alpha,7alpha-Dihydroxy-5beta-cholan-24-oic acid [extracellular] → 2 Na+ [cytosol] + 12-Dehydrocholic acid; 12-Oxodeoxycholic acid; 12oxo-3alpha,7alpha-Dihydroxy-5beta-cholan-24-oic acid [cytosol]. 12-Dehydrocholic acid transport via sodium cotransport, encoded by SLC10A1 or SLC10A2. PMID 25210150, 26579438. Closed in the default model.
- ATP [cytosol] + H2O [cytosol] + 3-Dehydrochenodeoxychollyc acid; 7oxo-3alpha-hydroxy-5beta-cholan-24-oic acid [cytosol] → ADP [cytosol] + H+ [cytosol] + Pi [cytosol] + 3-Dehydrochenodeoxychollyc acid; 7oxo-3alpha-hydroxy-5beta-cholan-24-oic acid [extracellular]. 3-Dehydrochenodeoxycholic acid ABC bile acid transporter, encoded by ABCC2 or ABCB11 or ABCC3 or ABCC4. PMID 25210150, 26579438, 23506869. Closed in the default model.
- HCO3- [cytosol] + 3-Dehydrochenodeoxychollyc acid; 7oxo-3alpha-hydroxy-5beta-cholan-24-oic acid [extracellular] → HCO3- [extracellular] + 3-Dehydrochenodeoxychollyc acid; 7oxo-3alpha-hydroxy-5beta-cholan-24-oic acid [cytosol]. 3-Dehydrochenodeoxycholic acid transport via bicarbonate countertransport, encoded by SLCO1B3 or SLCO1B1 or SLC51A or SLC51B. PMID 25210150, 26579438. Closed in the default model.
- 2 Na+ [extracellular] + 3-Dehydrochenodeoxychollyc acid; 7oxo-3alpha-hydroxy-5beta-cholan-24-oic acid [extracellular] → 2 Na+ [cytosol] + 3-Dehydrochenodeoxychollyc acid; 7oxo-3alpha-hydroxy-5beta-cholan-24-oic acid [cytosol]. 3-Dehydrochenodeoxycholic acid transport via sodium cotransport, encoded by SLC10A1 or SLC10A2. PMID 25210150, 26579438. Closed in the default model.
- ATP [cytosol] + H2O [cytosol] + 3-Dehydrocholic acid; 3oxo-7alpha,12alpha-Dihydroxy-5beta-cholan-24-oic acid [cytosol] → ADP [cytosol] + H+ [cytosol] + Pi [cytosol] + 3-Dehydrocholic acid; 3oxo-7alpha,12alpha-Dihydroxy-5beta-cholan-24-oic acid [extracellular]. 3-Dehydrocholic acid  ABC bile acid transporter, encoded by ABCC2 or ABCB11 or ABCC3 or ABCC4. PMID 25210150, 26579438, 23506869. Closed in the default model.
- HCO3- [cytosol] + 3-Dehydrocholic acid; 3oxo-7alpha,12alpha-Dihydroxy-5beta-cholan-24-oic acid [extracellular] → HCO3- [extracellular] + 3-Dehydrocholic acid; 3oxo-7alpha,12alpha-Dihydroxy-5beta-cholan-24-oic acid [cytosol]. 3-Dehydrocholic acid  transport via bicarbonate countertransport, encoded by SLCO1B3 or SLCO1B1 or SLC51A or SLC51B. PMID 25210150, 26579438. Closed in the default model.
- 2 Na+ [extracellular] + 3-Dehydrocholic acid; 3oxo-7alpha,12alpha-Dihydroxy-5beta-cholan-24-oic acid [extracellular] → 2 Na+ [cytosol] + 3-Dehydrocholic acid; 3oxo-7alpha,12alpha-Dihydroxy-5beta-cholan-24-oic acid [cytosol]. 3-Dehydrocholic acid  transport via sodium cotransport, encoded by SLC10A1 or SLC10A2. PMID 25210150, 26579438. Closed in the default model.
- ATP [cytosol] + H2O [cytosol] + 3-dehydro-Deoxycholate [cytosol] → ADP [cytosol] + H+ [cytosol] + Pi [cytosol] + 3-dehydro-Deoxycholate [extracellular]. 3-dehydro-deoxycholic acid ABC bile acid transporter, encoded by ABCC2 or ABCB11 or ABCC3. PMID 25210150, 26579438. Closed in the default model.
- HCO3- [cytosol] + 3-dehydro-Deoxycholate [extracellular] → HCO3- [extracellular] + 3-dehydro-Deoxycholate [cytosol]. 3-dehydro-deoxycholic acid transport via bicarbonate countertransport, encoded by SLCO1B3 or SLCO1B1 or SLC51A or SLC51B. PMID 25210150, 26579438. Closed in the default model.
- 2 Na+ [extracellular] + 3-dehydro-Deoxycholate [extracellular] → 2 Na+ [cytosol] + 3-dehydro-Deoxycholate [cytosol]. 3-dehydro-deoxycholic acid transport via sodium cotransport, encoded by SLC10A1 or SLC10A2. PMID 25210150, 26579438. Closed in the default model.
- ATP [cytosol] + H2O [cytosol] + 3-dehydro-Lithocholate [cytosol] → ADP [cytosol] + H+ [cytosol] + Pi [cytosol] + 3-dehydro-Lithocholate [extracellular]. 3-dehydro-lithocholic acid ABC bile acid transporter, encoded by ABCC2 or ABCB11 or ABCC3. PMID 25210150, 26579438. Closed in the default model.
- HCO3- [cytosol] + 3-dehydro-Lithocholate [extracellular] → HCO3- [extracellular] + 3-dehydro-Lithocholate [cytosol]. 3-dehydro-lithocholic acid transport via bicarbonate countertransport, encoded by SLCO1B3 or SLCO1B1 or SLC51A or SLC51B. PMID 25210150, 26579438. Closed in the default model.
- 2 Na+ [extracellular] + 3-dehydro-Lithocholate [extracellular] → 2 Na+ [cytosol] + 3-dehydro-Lithocholate [cytosol]. 3-dehydro-lithocholic acid transport via sodium cotransport, encoded by SLC10A1 or SLC10A2. PMID 25210150, 26579438. Closed in the default model.
- ATP [cytosol] + H2O [cytosol] + 7-Dehydrochenodeoxycholic acid; 7oxo-3alpha-hydroxy-5beta-cholan-24-oic acid [cytosol] → ADP [cytosol] + H+ [cytosol] + Pi [cytosol] + 7-Dehydrochenodeoxycholic acid; 7oxo-3alpha-hydroxy-5beta-cholan-24-oic acid [extracellular]. 7-Dehydrochenodeoxycholic acid ABC bile acid transporter, encoded by ABCC2 or ABCB11 or ABCC3 or ABCC4. PMID 25210150, 26579438, 23506869. Closed in the default model.
- HCO3- [cytosol] + 7-Dehydrochenodeoxycholic acid; 7oxo-3alpha-hydroxy-5beta-cholan-24-oic acid [extracellular] → HCO3- [extracellular] + 7-Dehydrochenodeoxycholic acid; 7oxo-3alpha-hydroxy-5beta-cholan-24-oic acid [cytosol]. 7-Dehydrochenodeoxycholic acid transport via bicarbonate countertransport, encoded by SLCO1B3 or SLCO1B1 or SLC51A or SLC51B. PMID 25210150, 26579438. Closed in the default model.
- 2 Na+ [extracellular] + 7-Dehydrochenodeoxycholic acid; 7oxo-3alpha-hydroxy-5beta-cholan-24-oic acid [extracellular] → 2 Na+ [cytosol] + 7-Dehydrochenodeoxycholic acid; 7oxo-3alpha-hydroxy-5beta-cholan-24-oic acid [cytosol]. 7-Dehydrochenodeoxycholic acid transport via sodium cotransport, encoded by SLC10A1 or SLC10A2. PMID 25210150, 26579438. Closed in the default model.
- ATP [cytosol] + H2O [cytosol] + 7-Dehydrocholic acid; 7-Oxodeoxycholic acid; 7oxo-3alpha,12alpha-Dihydroxy-5beta-cholan-24-oic acid [cytosol] → ADP [cytosol] + H+ [cytosol] + Pi [cytosol] + 7-Dehydrocholic acid; 7-Oxodeoxycholic acid; 7oxo-3alpha,12alpha-Dihydroxy-5beta-cholan-24-oic acid [extracellular]. 7-Dehydrocholic acid ABC bile acid transporter, encoded by ABCC2 or ABCB11 or ABCC3 or ABCC4. PMID 25210150, 26579438, 23506869. Closed in the default model.
- HCO3- [cytosol] + 7-Dehydrocholic acid; 7-Oxodeoxycholic acid; 7oxo-3alpha,12alpha-Dihydroxy-5beta-cholan-24-oic acid [extracellular] → HCO3- [extracellular] + 7-Dehydrocholic acid; 7-Oxodeoxycholic acid; 7oxo-3alpha,12alpha-Dihydroxy-5beta-cholan-24-oic acid [cytosol]. 7-Dehydrocholic acid transport via bicarbonate countertransport, encoded by SLCO1B3 or SLCO1B1 or SLC51A or SLC51B. PMID 25210150, 26579438. Closed in the default model.
- 2 Na+ [extracellular] + 7-Dehydrocholic acid; 7-Oxodeoxycholic acid; 7oxo-3alpha,12alpha-Dihydroxy-5beta-cholan-24-oic acid [extracellular] → 2 Na+ [cytosol] + 7-Dehydrocholic acid; 7-Oxodeoxycholic acid; 7oxo-3alpha,12alpha-Dihydroxy-5beta-cholan-24-oic acid [cytosol]. 7-Dehydrocholic acid transport via sodium cotransport, encoded by SLC10A1 or SLC10A2. PMID 25210150, 26579438. Closed in the default model.
- ATP [cytosol] + H2O [cytosol] + Cholic acid 3-sulfate [cytosol] → ADP [cytosol] + H+ [cytosol] + Pi [cytosol] + Cholic acid 3-sulfate [extracellular]. Cholic acid 3-sulfate ABC bile acid transporter, encoded by ABCC2 or ABCC3 or ABCG2 or ABCC4. PMID 19131563, 25210150. Closed in the default model.
- HCO3- [cytosol] + Cholic acid 3-sulfate [extracellular] → HCO3- [extracellular] + Cholic acid 3-sulfate [cytosol]. Cholic acid 3-sulfate transport via bicarbonate countertransport, encoded by SLCO1B3 or SLCO1B1. PMID 19131563. Closed in the default model.
- ATP [cytosol] + H2O [cytosol] + Coprostanol [cytosol] → ADP [cytosol] + H+ [cytosol] + Pi [cytosol] + Coprostanol [extracellular]. Coprostanol ABC bile acid transporter, encoded by ABCC2 or ABCB11 or ABCC3 or ABCC4. PMID 25210150, 26579438, 23506869. Closed in the default model.
- HCO3- [cytosol] + Coprostanol [extracellular] → HCO3- [extracellular] + Coprostanol [cytosol]. Coprostanol transport via bicarbonate countertransport, encoded by SLCO1B3 or SLCO1B1 or SLC51A or SLC51B. PMID 25210150, 26579438. Closed in the default model.
- 2 Na+ [extracellular] + Coprostanol [extracellular] → 2 Na+ [cytosol] + Coprostanol [cytosol]. Coprostanol transport via sodium cotransport, encoded by SLC10A1 or SLC10A2. PMID 25210150, 26579438. Closed in the default model.
- ATP [cytosol] + H2O [cytosol] + Deoxycholic acid 3-sulfate [cytosol] → ADP [cytosol] + H+ [cytosol] + Pi [cytosol] + Deoxycholic acid 3-sulfate [extracellular]. Deoxycholic acid 3-sulfate ABC bile acid transporter, encoded by ABCC2 or ABCC3 or ABCG2 or ABCC4. PMID 19131563, 25210150. Closed in the default model.
- HCO3- [cytosol] + Deoxycholic acid 3-sulfate [extracellular] → HCO3- [extracellular] + Deoxycholic acid 3-sulfate [cytosol]. Deoxycholic acid 3-sulfate transport via bicarbonate countertransport, encoded by SLCO1B3 or SLCO1B1. PMID 19131563. Closed in the default model.
- ATP [cytosol] + H2O [cytosol] + Glycocholic acid 3-sulfate [cytosol] → ADP [cytosol] + H+ [cytosol] + Pi [cytosol] + Glycocholic acid 3-sulfate [extracellular]. Glycocholic acid 3-sulfate ABC bile acid transporter, encoded by ABCC2 or ABCC3 or ABCG2 or ABCC4. PMID 19131563, 25210150. Closed in the default model.
- HCO3- [cytosol] + Glycocholic acid 3-sulfate [extracellular] → HCO3- [extracellular] + Glycocholic acid 3-sulfate [cytosol]. Glycocholic acid 3-sulfate transport via bicarbonate countertransport, encoded by SLCO1B3 or SLCO1B1. PMID 19131563. Closed in the default model.
- ATP [cytosol] + H2O [cytosol] + Glycochenodeoxycholic acid 3-sulfate [cytosol] → ADP [cytosol] + H+ [cytosol] + Pi [cytosol] + Glycochenodeoxycholic acid 3-sulfate [extracellular]. Glycochenodeoxycholic acid 3-sulfate ABC bile acid transporter, encoded by ABCC2 or ABCC3 or ABCG2 or ABCC4. PMID 19131563, 25210150. Closed in the default model.
- HCO3- [cytosol] + Glycochenodeoxycholic acid 3-sulfate [extracellular] → HCO3- [extracellular] + Glycochenodeoxycholic acid 3-sulfate [cytosol]. Glycochenodeoxycholic acid 3-sulfate via bicarbonate countertransport, encoded by SLCO1B3 or SLCO1B1. PMID 19131563. Closed in the default model.
- ATP [cytosol] + H2O [cytosol] + Glycodeoxycholic acid 3-sulfate [cytosol] → ADP [cytosol] + H+ [cytosol] + Pi [cytosol] + Glycodeoxycholic acid 3-sulfate [extracellular]. Glycodeoxycholic acid 3-sulfate ABC bile acid transporter, encoded by ABCC2 or ABCC3 or ABCG2 or ABCC4. PMID 19131563, 25210150. Closed in the default model.
- HCO3- [cytosol] + Glycodeoxycholic acid 3-sulfate [extracellular] → HCO3- [extracellular] + Glycodeoxycholic acid 3-sulfate [cytosol]. Glycodeoxycholic acid 3-sulfate via bicarbonate countertransport, encoded by SLCO1B3 or SLCO1B1. PMID 19131563. Closed in the default model.
- ATP [cytosol] + H2O [cytosol] + Glycoursodeoxycholic acid 3-sulfate [cytosol] → ADP [cytosol] + H+ [cytosol] + Pi [cytosol] + Glycoursodeoxycholic acid 3-sulfate [extracellular]. Glycoursodeoxycholic acid 3-sulfate ABC bile acid transporter, encoded by ABCC2 or ABCC3 or ABCG2 or ABCC4. PMID 19131563, 25210150. Closed in the default model.
- HCO3- [cytosol] + Glycoursodeoxycholic acid 3-sulfate [extracellular] → HCO3- [extracellular] + Glycoursodeoxycholic acid 3-sulfate [cytosol]. Glycoursodeoxycholic acid 3-sulfate via bicarbonate countertransport, encoded by SLCO1B3 or SLCO1B1. PMID 19131563. Closed in the default model.
- ATP [cytosol] + H2O [cytosol] + Hyocholic acid; gamma-Muricholate [cytosol] → ADP [cytosol] + H+ [cytosol] + Pi [cytosol] + Hyocholic acid; gamma-Muricholate [extracellular]. hyocholic acid ABC bile acid transporter, encoded by ABCC2 or ABCB11 or ABCC3. PMID 25210150, 26579438. Closed in the default model.
- HCO3- [cytosol] + Hyocholic acid; gamma-Muricholate [extracellular] → HCO3- [extracellular] + Hyocholic acid; gamma-Muricholate [cytosol]. hyocholic acid transport via bicarbonate countertransport, encoded by SLCO1B3 or SLCO1B1 or SLC51A or SLC51B. PMID 25210150, 26579438. Closed in the default model.
- Hyocholic acid; gamma-Muricholate [cytosol] → Hyocholic acid; gamma-Muricholate [endoplasmic reticulum]. Bile salt transport (hyocholic acid), no gene assigned. PMID 15975683. Closed in the default model.
- 2 Na+ [extracellular] + Hyocholic acid; gamma-Muricholate [extracellular] → 2 Na+ [cytosol] + Hyocholic acid; gamma-Muricholate [cytosol]. hyocholic acid transport via sodium cotransport, encoded by SLC10A1 or SLC10A2. PMID 25210150, 26579438. Closed in the default model.
- ATP [cytosol] + H2O [cytosol] + Isochenodeoxycholic acid; 3beta,7alpha-Dihydroxy-5beta-cholanic acid [cytosol] → ADP [cytosol] + H+ [cytosol] + Pi [cytosol] + Isochenodeoxycholic acid; 3beta,7alpha-Dihydroxy-5beta-cholanic acid [extracellular]. Isochenodeoxycholic acid ABC bile acid transporter, encoded by ABCC2 or ABCB11 or ABCC3 or ABCC4. PMID 25210150, 26579438, 23506869. Closed in the default model.
- HCO3- [cytosol] + Isochenodeoxycholic acid; 3beta,7alpha-Dihydroxy-5beta-cholanic acid [extracellular] → HCO3- [extracellular] + Isochenodeoxycholic acid; 3beta,7alpha-Dihydroxy-5beta-cholanic acid [cytosol]. Isochenodeoxycholic acid transport via bicarbonate countertransport, encoded by SLCO1B3 or SLCO1B1 or SLC51A or SLC51B. PMID 25210150, 26579438. Closed in the default model.
- 2 Na+ [extracellular] + Isochenodeoxycholic acid; 3beta,7alpha-Dihydroxy-5beta-cholanic acid [extracellular] → 2 Na+ [cytosol] + Isochenodeoxycholic acid; 3beta,7alpha-Dihydroxy-5beta-cholanic acid [cytosol]. Isochenodeoxycholic acid transport via sodium cotransport, encoded by SLC10A1 or SLC10A2. PMID 25210150, 26579438. Closed in the default model.
- ATP [cytosol] + H2O [cytosol] + Isochenodeoxycholic acid; 3beta,7alpha,12alpha-Trihydroxy-5beta-cholanic acid [cytosol] → ADP [cytosol] + H+ [cytosol] + Pi [cytosol] + Isochenodeoxycholic acid; 3beta,7alpha,12alpha-Trihydroxy-5beta-cholanic acid [extracellular]. Isocholic acid ABC bile acid transporter, encoded by ABCC2 or ABCB11 or ABCC3 or ABCC4. PMID 25210150, 26579438, 23506869. Closed in the default model.
- HCO3- [cytosol] + Isochenodeoxycholic acid; 3beta,7alpha,12alpha-Trihydroxy-5beta-cholanic acid [extracellular] → HCO3- [extracellular] + Isochenodeoxycholic acid; 3beta,7alpha,12alpha-Trihydroxy-5beta-cholanic acid [cytosol]. Isocholic acid transport via bicarbonate countertransport, encoded by SLCO1B3 or SLCO1B1 or SLC51A or SLC51B. PMID 25210150, 26579438. Closed in the default model.
- 2 Na+ [extracellular] + Isochenodeoxycholic acid; 3beta,7alpha,12alpha-Trihydroxy-5beta-cholanic acid [extracellular] → 2 Na+ [cytosol] + Isochenodeoxycholic acid; 3beta,7alpha,12alpha-Trihydroxy-5beta-cholanic acid [cytosol]. Isocholic acid transport via sodium cotransport, encoded by SLC10A1 or SLC10A2. PMID 25210150, 26579438. Closed in the default model.
- ATP [cytosol] + H2O [cytosol] + Lithocholic acid 3-sulfate [cytosol] → ADP [cytosol] + H+ [cytosol] + Pi [cytosol] + Lithocholic acid 3-sulfate [extracellular]. Lithocholic acid 3-sulfate ABC bile acid transporter, encoded by ABCC2 or ABCC3 or ABCG2 or ABCC4. PMID 19131563, 25210150. Closed in the default model.
- HCO3- [cytosol] + Lithocholic acid 3-sulfate [extracellular] → HCO3- [extracellular] + Lithocholic acid 3-sulfate [cytosol]. Lithocholic acid 3-sulfate transport via bicarbonate countertransport, encoded by SLCO1B3 or SLCO1B1. PMID 19131563. Closed in the default model.
- ATP [cytosol] + H2O [cytosol] + Taurocholic acid 3-sulfate [cytosol] → ADP [cytosol] + H+ [cytosol] + Pi [cytosol] + Taurocholic acid 3-sulfate [extracellular]. Taurocholic acid 3-sulfate ABC bile acid transporter, encoded by ABCC2 or ABCC3 or ABCG2 or ABCC4. PMID 19131563, 25210150. Closed in the default model.
- HCO3- [cytosol] + Taurocholic acid 3-sulfate [extracellular] → HCO3- [extracellular] + Taurocholic acid 3-sulfate [cytosol]. Taurocholic acid 3-sulfate transport via bicarbonate countertransport, encoded by SLCO1B3 or SLCO1B1. PMID 19131563. Closed in the default model.
- ATP [cytosol] + H2O [cytosol] + Taurochenodeoxycholic acid 3-sulfate [cytosol] → ADP [cytosol] + H+ [cytosol] + Pi [cytosol] + Taurochenodeoxycholic acid 3-sulfate [extracellular]. Taurochenodeoxycholic acid 3-sulfate ABC bile acid transporter, encoded by ABCC2 or ABCC3 or ABCG2 or ABCC4. PMID 19131563, 25210150. Closed in the default model.
- HCO3- [cytosol] + Taurochenodeoxycholic acid 3-sulfate [extracellular] → HCO3- [extracellular] + Taurochenodeoxycholic acid 3-sulfate [cytosol]. Taurochenodeoxycholic acid 3-sulfate transport via bicarbonate countertransport, encoded by SLCO1B3 or SLCO1B1. PMID 19131563. Closed in the default model.
- ATP [cytosol] + H2O [cytosol] + Taurodeoxycholic acid 3-sulfate [cytosol] → ADP [cytosol] + H+ [cytosol] + Pi [cytosol] + Taurodeoxycholic acid 3-sulfate [extracellular]. Taurodeoxycholic acid 3-sulfate ABC bile acid transporter, encoded by ABCC2 or ABCC3 or ABCG2 or ABCC4. PMID 19131563, 25210150. Closed in the default model.
- HCO3- [cytosol] + Taurodeoxycholic acid 3-sulfate [extracellular] → HCO3- [extracellular] + Taurodeoxycholic acid 3-sulfate [cytosol]. Taurodeoxycholic acid 3-sulfate transport via bicarbonate countertransport, encoded by SLCO1B3 or SLCO1B1. PMID 19131563. Closed in the default model.
- ATP [cytosol] + H2O [cytosol] + Taurohyocholic acid; N-(3alpha,6alpha,7alpha-Trihydroxy-5beta-cholan-24-oyl)taurine [cytosol] → ADP [cytosol] + H+ [cytosol] + Pi [cytosol] + Taurohyocholic acid; N-(3alpha,6alpha,7alpha-Trihydroxy-5beta-cholan-24-oyl)taurine [extracellular]. taurohyocholic acid ABC bile acid transporter, encoded by ABCC2 or ABCB11 or ABCC3. PMID 25210150, 26579438. Closed in the default model.
- HCO3- [cytosol] + Taurohyocholic acid; N-(3alpha,6alpha,7alpha-Trihydroxy-5beta-cholan-24-oyl)taurine [extracellular] → HCO3- [extracellular] + Taurohyocholic acid; N-(3alpha,6alpha,7alpha-Trihydroxy-5beta-cholan-24-oyl)taurine [cytosol]. taurohyocholic acid transport via bicarbonate countertransport, encoded by SLCO1B3 or SLCO1B1 or SLC51A or SLC51B. PMID 25210150, 26579438. Closed in the default model.
- 2 Na+ [extracellular] + Taurohyocholic acid; N-(3alpha,6alpha,7alpha-Trihydroxy-5beta-cholan-24-oyl)taurine [extracellular] → 2 Na+ [cytosol] + Taurohyocholic acid; N-(3alpha,6alpha,7alpha-Trihydroxy-5beta-cholan-24-oyl)taurine [cytosol]. taurohyocholic acid transport via sodium cotransport, encoded by SLC10A1 or SLC10A2. PMID 25210150, 26579438. Closed in the default model.
- ATP [cytosol] + H2O [cytosol] + Tauroursodeoxycholic acid 3-sulfate [cytosol] → ADP [cytosol] + H+ [cytosol] + Pi [cytosol] + Tauroursodeoxycholic acid 3-sulfate [extracellular]. Tauroursodeoxycholic acid 3-sulfate ABC bile acid transporter, encoded by ABCC2 or ABCC3 or ABCG2 or ABCC4. PMID 19131563, 25210150. Closed in the default model.
- HCO3- [cytosol] + Tauroursodeoxycholic acid 3-sulfate [extracellular] → HCO3- [extracellular] + Tauroursodeoxycholic acid 3-sulfate [cytosol]. Tauroursodeoxycholic acid 3-sulfate transport via bicarbonate countertransport, encoded by SLCO1B3 or SLCO1B1. PMID 19131563. Closed in the default model.
- ATP [cytosol] + H2O [cytosol] + Ursocholic acid; 3alpha,7beta,12alpha-Trihydroxy-5beta-cholan-24-oic acid; 3alpha,7beta,12alpha-Trihydroxy-5beta-cholanic acid; 7beta-Hydroxyisocholic acid; 7-Epicholic acid [cytosol] → ADP [cytosol] + H+ [cytosol] + Pi [cytosol] + Ursocholic acid; 3alpha,7beta,12alpha-Trihydroxy-5beta-cholan-24-oic acid; 3alpha,7beta,12alpha-Trihydroxy-5beta-cholanic acid; 7beta-Hydroxyisocholic acid; 7-Epicholic acid [extracellular]. Ursocholic acid ABC bile acid transporter, encoded by ABCC2 or ABCB11 or ABCC3 or ABCC4. PMID 25210150, 26579438, 23506869. Closed in the default model.
- HCO3- [cytosol] + Ursocholic acid; 3alpha,7beta,12alpha-Trihydroxy-5beta-cholan-24-oic acid; 3alpha,7beta,12alpha-Trihydroxy-5beta-cholanic acid; 7beta-Hydroxyisocholic acid; 7-Epicholic acid [extracellular] → HCO3- [extracellular] + Ursocholic acid; 3alpha,7beta,12alpha-Trihydroxy-5beta-cholan-24-oic acid; 3alpha,7beta,12alpha-Trihydroxy-5beta-cholanic acid; 7beta-Hydroxyisocholic acid; 7-Epicholic acid [cytosol]. Ursocholic acid transport via bicarbonate countertransport, encoded by SLCO1B3 or SLCO1B1 or SLC51A or SLC51B. PMID 25210150, 26579438. Closed in the default model.
- 2 Na+ [extracellular] + Ursocholic acid; 3alpha,7beta,12alpha-Trihydroxy-5beta-cholan-24-oic acid; 3alpha,7beta,12alpha-Trihydroxy-5beta-cholanic acid; 7beta-Hydroxyisocholic acid; 7-Epicholic acid [extracellular] → 2 Na+ [cytosol] + Ursocholic acid; 3alpha,7beta,12alpha-Trihydroxy-5beta-cholan-24-oic acid; 3alpha,7beta,12alpha-Trihydroxy-5beta-cholanic acid; 7beta-Hydroxyisocholic acid; 7-Epicholic acid [cytosol]. Ursocholic acid transport via sodium cotransport, encoded by SLC10A1 or SLC10A2. PMID 25210150, 26579438. Closed in the default model.
- ATP [cytosol] + H2O [cytosol] + omega-muricholic acid [cytosol] → ADP [cytosol] + H+ [cytosol] + Pi [cytosol] + omega-muricholic acid [extracellular]. MAR10082, encoded by ABCB11 or ABCC3. PMID 17404808, 19498215. Closed in the default model.
- 2 Na+ [extracellular] + omega-muricholic acid [extracellular] → 2 Na+ [cytosol] + omega-muricholic acid [cytosol]. MAR10118, encoded by SLC10A1. PMID 17404808, 19498215. Closed in the default model.
- ATP [cytosol] + H2O [cytosol] + hyocholic acid [cytosol] → ADP [cytosol] + H+ [cytosol] + Pi [cytosol] + hyocholic acid [extracellular]. MAR10103, encoded by ABCB11 or ABCC3. PMID 17404808, 19498215. Closed in the default model.
- 2 Na+ [extracellular] + hyocholic acid [extracellular] → 2 Na+ [cytosol] + hyocholic acid [cytosol]. MAR10119, encoded by SLC10A1. PMID 17404808, 19498215. Closed in the default model.
- ATP [cytosol] + H2O [cytosol] + dehydrocholic acid [cytosol] → ADP [cytosol] + H+ [cytosol] + Pi [cytosol] + dehydrocholic acid [extracellular]. MAR10110, encoded by ABCB11 or ABCC3. PMID 17404808, 19498215. Closed in the default model.
- 2 Na+ [extracellular] + dehydrocholic acid [extracellular] → 2 Na+ [cytosol] + dehydrocholic acid [cytosol]. MAR10120, encoded by SLC10A1. PMID 17404808, 19498215. Closed in the default model.
- ATP [cytosol] + H2O [cytosol] + tauro-hyodeoxycholic acid [cytosol] → ADP [cytosol] + H+ [cytosol] + Pi [cytosol] + tauro-hyodeoxycholic acid [extracellular]. MAR10125, encoded by ABCB11 or ABCC3. PMID 17404808, 19498215. Closed in the default model.
- 2 Na+ [extracellular] + tauro-hyodeoxycholic acid [extracellular] → 2 Na+ [cytosol] + tauro-hyodeoxycholic acid [cytosol]. MAR10127, encoded by SLC10A1. PMID 17404808, 19498215. Closed in the default model.
Boundary reactions, extracellular, both ways: lathosterol.